Selenocompound metabolism in Gardnerella vaginalis
Subsystem of 2702.148 (emmamglass/bacterialvaginosis_interactions), a genome-scale metabolic model of Gardnerella vaginalis. It holds 4 reactions and 11 genes.
The model file names no subsystems; reactions are grouped by the subsystem or pathway that their identifiers have in BiGG, VMH, KEGG or MetaCyc, so a group may be only a fragment of its pathway.
The model names genes by KEGG entries, such as gva:HMPREF0424_0934. These are probably homologs, not this organism's own genes.

- Selenohomocysteine + 5-Methyltetrahydropteroyltri-L-glutamate ⇌ Selenomethionine + Tetrahydropteroyltri-L-glutamate in the cytosol. 5-methyltetrahydropteroyltri-L-glutamate:L-selenohomocysteine Se-methyltransferase (EC 2.1.1.13, 2.1.1.14), encoded by gva:HMPREF0424_0934 or daa:AKL17_2636.
- Selenite + 3 NADPH + 4 H+ ⇌ Selenide + 3 H2O + 3 NADP in the cytosol. Hydrogen selenide:NADP+ oxidoreductase (EC 1.8.1.-, 1.8.1.9), encoded by sfu:Sfum_3874 or ffa:FFWV33_10370 or myv:G155_14230 or gva:HMPREF0424_0054.
- Methylselenic acid + 2 NADPH + 3 H+ ⇌ Methaneselenol + 2 H2O + 2 NADP in the cytosol. methaneselenol:NADP+ oxidoreductase (EC 1.8.1.9), encoded by sfu:Sfum_3874 or ffa:FFWV33_10370 or myv:G155_14230 or gva:HMPREF0424_0054.
- Selenate + ATP ⇌ PPi + Adenylylselenate in the cytosol. ATP:selenate adenylyltransferase (EC 2.7.7.4), encoded by pcay:FRD00_13355 or pmob:HG718_01310 or azt:TSH58p_03810 or rpe:RPE_1761 or abq:ABAZ39_06030.